Propanoate metabolism in Mycoplasma capricolum subsp. capricolum (strain California kid / ATCC 27343 / NCTC 10154)
Subsystem of Path2Models BMID000000141063, a genome-scale metabolic model of Mycoplasma capricolum subsp. capricolum (strain California kid / ATCC 27343 / NCTC 10154). It holds 3 reactions and 3 genes.
The model assigns no subsystems; reactions are grouped by the KEGG pathway of their KEGG reaction, so a group may be only a fragment of its pathway. Arrows are two-way because the pipeline did not curate directions.

reaction | equation | compartment | EC | gene rule | PMID
MNXR4375_i: ATP:propanoate phosphotransferase | ATP + propionate <=> propanoyl phosphate + ADP | intracellular | 2.7.2.1, 2.7.2.15 | MCAP_RS01160 | -
MNXR4501_i: propanoyl-CoA:phosphate propanoyltransferase | CoA + propanoyl phosphate <=> propionyl-CoA(4-) + phosphate | intracellular | 2.3.1.8, 2.3.1.n10 | pta | -
MNXR96_i: 2-Hydroxybutyrate:NAD+ oxidoreductase | H(+) + NADH(2-) + 2-oxobutanoate <=> 2-hydroxybutyrate + NAD(+) | intracellular | 1.1.1.27 | MCAP_RS02220 | -

Genes: pta, MCAP_RS01160, MCAP_RS02220